One subsystem of AGORA2 Staphylococcus aureus subsp aureus 55 2053, a genome-scale metabolic model of Staphylococcus aureus subsp aureus 55 2053, version 2.01: 7 reactions and 6 genes.

1. N-acetylglutamate synthase, EC 2.3.1.1
   Acetyl-CoA + L-glutamate -> N-acetyl-L-glutamate(2-) + CoA + H+  (cytosol)
   Genes: 585143.3.444_19_1.peg or 585143.3.444_19_1.peg

2. Acetylornithine deacetylase, reversible, EC 3.5.1.14, 3.5.1.16
   N(2)-acetyl-L-ornithine + H2O <-> Acetate + Ornithine  (cytosol)
   Genes: 585143.3.446.peg

3. ornithine carbamoyltransferase, EC 2.1.3.3
   Carbamoyl phosphate + Ornithine <-> L-citrulline + H+ + phosphate  (cytosol)
   Genes: 585143.3.143_21.peg or 585143.3.1700_21.peg

4. Ornithine Decarboxylase, EC 4.1.1.17
   H+ + Ornithine -> CO2 + Putrescine  (cytosol)

5. Spermidine Synthase, EC 2.5.1.16
   S-Adenosylmethioninamine + Putrescine -> 5-Methylthioadenosine + H+ + Spermidine  (cytosol)

6. N-acetyl-g-glutamyl-phosphate reductase, EC 1.2.1.38
   2-acetamido-5-oxopentanoate + NADP+ + phosphate <-> N-acetyl-L-gamma-glutamyl phosphate(3-) + H+ + NADPH  (cytosol)
   Genes: 585143.3.443.peg

7. Arginase, EC 3.5.3.1
   L-arginine + H2O -> Ornithine + Urea  (cytosol)
   Genes: SAAG_RS10945

Subsystem: Urea cycle